One subsystem of Flavobacterium_sp__A33_bc77__testmultiplegenomes_RAST_fbamodel_SEED_model (TheMEMOLab/SalmonMicrobialGenomeAtlas_SMGA), a genome-scale metabolic model of Flavobacterium sp.: 3 reactions and 6 genes.
The model file names no subsystems; reactions are grouped by the subsystem or pathway that their identifiers have in BiGG, VMH, KEGG or MetaCyc, so a group may be only a fragment of its pathway.

reaction | equation | compartment | EC | gene rule | PMID
1,4-dihydroxy-2-naphthoate octaprenyltransferase | 1-4-Dihydroxy-2-naphthoate + Farnesylfarnesylgeraniol => CO2 + PPi + 2-Demethylmenaquinol 8 | cytosol_0 | 2.5.1.74 | Flavobacterium_sp._A33_bc77__testmultiplegenomes.RAST.CDS.845 | -
S-adenosylmethione:2-demthylmenaquinole methyltransferase (menaquinone 8) | S-Adenosyl-L-methionine + 2-Demethylmenaquinol 8 <=> S-Adenosyl-homocysteine + H+ + Menaquinol 8 | cytosol_0 | 2.1.1.163 | Flavobacterium_sp._A33_bc77__testmultiplegenomes.RAST.CDS.2989 or Flavobacterium_sp._A33_bc77__testmultiplegenomes.RAST.CDS.2988 | -
GTP 7,8-8,9-dihydrolase | H2O + GTP => Formate + H+ + 7,8-Dihydroneopterin 3'-triphosphate | cytosol_0 | 3.5.4.16 | Flavobacterium_sp._A33_bc77__testmultiplegenomes.RAST.CDS.3909 or Flavobacterium_sp._A33_bc77__testmultiplegenomes.RAST.CDS.3489 or Flavobacterium_sp._A33_bc77__testmultiplegenomes.RAST.CDS.3564 | -

Genes: Flavobacterium_sp._A33_bc77__testmultiplegenomes.RAST.CDS.845, Flavobacterium_sp._A33_bc77__testmultiplegenomes.RAST.CDS.3909, Flavobacterium_sp._A33_bc77__testmultiplegenomes.RAST.CDS.3489, Flavobacterium_sp._A33_bc77__testmultiplegenomes.RAST.CDS.3564, Flavobacterium_sp._A33_bc77__testmultiplegenomes.RAST.CDS.2989, Flavobacterium_sp._A33_bc77__testmultiplegenomes.RAST.CDS.2988

Subsystem: superpathway of chorismate metabolism